Xenobiotics metabolism in Helicobacter pylori Hp P 30
Subsystem of AGORA2 Helicobacter pylori Hp P 30, a genome-scale metabolic model of Helicobacter pylori Hp P 30, version 2.01. It holds 18 reactions and 9 genes.
Reactions are grouped by the subsystem they have in other AGORA2 strains.

reaction | equation | compartment | EC | gene rule | PMID
APOR: alcophosphamide:NAD+ oxidoreductase | Aldophosphamide + H+ + NADH <=> Alcophosphamide + NAD+ | cytoplasm | - | AYS07_RS02200 | -
CBZALDDH: 2-carboxybenzaldehyde dehydrogenase | H2O + NAD+ + o-Formylbenzoic acid <=> 2 H+ + NADH + Phthalate | cytoplasm | - | AYS07_RS02640 or WP_000860860.1 | -
CLPOR: cis-3-Chloro-2-propene-1-ol:NAD+ oxidoreductase | cis-3-Chloro-2-propene-1-ol + NAD+ <=> cis-3-Chloroallyl aldehyde + H+ + NADH | cytoplasm | - | AYS07_RS02200 | -
DOFCAH: 5-deoxy-5-fluorocytidine aminohydrolase | 5-Deoxy-5-fluorocytidine + H2O + H+ <=> 5-Deoxy-5-fluorouridine + Ammonium | cytoplasm | - | AYS07_RS05660 | -
FALDOR: formaldehyde:NAD+ oxidoreductase (mycothiol-formylating) | formaldehyde + Mycothiol + NAD+ <=> H+ + NADH + S-Formylmycothiol | cytoplasm | - | WP_000860860.1 or AYS07_RS02640 | -
GEMPPT: ATP:guanidinoethyyl-methyl-phosphate phosphotransferase | ATP + Guanidinoethyl methyl phosphate <=> ADP + H+ + N-Phosphoguanidinoethyl methyl phosphate | cytoplasm | - | AYS07_RS05235 | -
HMR_7038: Trichloroethanol:NAD+ Oxidoreductase | Chloral Hydrate + H+ + NADH => Trichloroethanol + H2O + NAD+ | cytoplasm | 1.1.1.1 | AYS07_RS02200 | -
HMSALDOR: 4-Hydroxymethylsalicylaldehyde: NAD+ Oxidoreductase | 2-Hydroxy-4-hydroxymethyl-benzaldehyde + H2O + NAD+ <=> 4-Hydroxymethylsalicylate + 2 H+ + NADH | cytoplasm | - | WP_000860860.1 or AYS07_RS02640 | -
HNALDOR: 1-Hydroxy-2-naphthaldehyde: NAD+ Oxidoreductase | 1-Hydroxy-2-naphthaldehyde + H2O + NAD+ <=> 1-Hydroxy-2-naphthoate + 2 H+ + NADH | cytoplasm | - | AYS07_RS02640 or WP_000860860.1 | -
HPTHOOR: 4-hydroxy-5-phenyltetrahydro-1,3-oxazin-2-one:NAD+ oxidoreductase | 4-Hydroxy-5-phenyltetrahydro-1,3-oxazin-2-one + NAD+ <=> 5-Phenyl-1,3-oxazinane-2,4-dione + H+ + NADH | cytoplasm | - | AYS07_RS02200 | -
MDOCPPT: ATP:5-methyldeoxycytidine-5-phosphate phosphotransferase | ATP + Deoxy-5-methylcytidylate <=> 5-Methyldeoxycytidine diphosphate + ADP | cytoplasm | - | WP_001148056.1 | -
MSALDOR: 3-Methylsalicylaldehyde: NAD+ Oxidoreductase | H2O + 2-Hydroxy-3-methylbenzaldehyde + NAD+ <=> 3-Methylsalicylate + 2 H+ + NADH | cytoplasm | - | WP_000860860.1 or AYS07_RS02640 | -
NPTHALDOR: 1-Naphthaldehyde: NAD+ Oxidoreductase | 1-Naphthaldehyde + H2O + NAD+ <=> alpha-Naphthoic acid + 2 H+ + NADH | cytoplasm | - | AYS07_RS02640 or WP_000860860.1 | -
NPTHLTOR: 2-Naphthaldehyde: NAD+ Oxidoreductase | 2-Naphthaldehyde + H2O + NAD+ <=> beta-Naphthoic acid + 2 H+ + NADH | cytoplasm | - | AYS07_RS02640 or WP_000860860.1 | -
PPDMCOR: 2-phenyl-1,3-propanediol monocarbamate:NAD+ oxidoreductase | 2-Phenyl-1,3-propanediol monocarbamate + NAD+ <=> 3-Carbamoyl-2-phenylpropionaldehyde + H+ + NADH | cytoplasm | - | AYS07_RS02200 | -
TCLPOR: trans-3-Chloro-2-propene-1-ol:NAD+ oxidoreductase | NAD+ + trans-3-Chloro-2-propene-1-ol <=> H+ + NADH + trans-3-Chloroallyl aldehyde | cytoplasm | - | AYS07_RS02200 | -
TIMNPOR: 6-thioinosine 5-monophosphate:NAD+ oxidoreductase | 6-Thioinosine 5-monophosphate + H2O + NAD+ <=> 6-Thioxanthine 5-monophosphate + H+ + NADH | cytoplasm | - | WP_001221709.1 | -
VMCNPT: ATP:viomycin O-phosphotransferase | ATP + Viomycin <=> ADP + H+ + O-Phosphoviomycin | cytoplasm | - | AYS07_RS06260 or WP_001279172.1 | -

Genes: AYS07_RS02200, AYS07_RS02640, WP_000860860.1, AYS07_RS05660, AYS07_RS05235, WP_001148056.1, WP_001221709.1, AYS07_RS06260, WP_001279172.1